A KEGG organism pathway
Organism: Devosia sp. MC521 (Prokaryotes > Bacteria > Alphaproteobacteria > Devosia)
The steps and any description are KEGG's general ones. This genome's genes are matched to them by orthology.

[Genes]
- mfd (H4N61_09880): transcription-repair coupling factor [K03723; EC 5.6.2.4]
- uvrA (H4N61_10020): excinuclease ABC subunit UvrA [K03701]
- uvrB (H4N61_12665): excinuclease ABC subunit UvrB [K03702]
- uvrC (H4N61_12780): excinuclease ABC subunit UvrC [K03703]
- H4N61_11785: UvrD-helicase domain-containing protein [K03657; EC 5.6.2.4]
- polA (H4N61_00880): DNA polymerase I [K02335; EC 2.7.7.7]
- ligA (H4N61_11805): NAD-dependent DNA ligase LigA [K01972; EC 6.5.1.2]

Name of this pathway: Nucleotide excision repair - Devosia sp. MC521
KEGG pathway devo03420
Class: Genetic Information Processing > Replication and repair
